# DNA replication - Enterobacter cloacae GGT036
KEGG pathway eclg03030
Organism: Enterobacter cloacae GGT036 (Prokaryotes > Bacteria > Enterobacteria > Enterobacter)
The steps and any description are KEGG's general ones. This genome's genes are matched to them by orthology.
Class: Genetic Information Processing > Replication and repair

A complex network of interacting proteins and enzymes is required for DNA replication. Generally, DNA replication follows a multistep enzymatic pathway. At the DNA replication fork, a DNA helicase (DnaB or MCM complex) precedes the DNA synthetic machinery and unwinds the duplex parental DNA in cooperation with the SSB or RPA. On the leading strand, replication occurs continuously in a 5 to 3 direction, whereas on the lagging strand, DNA replication occurs discontinuously by synthesis and joining of short Okazaki fragments. In prokaryotes, the leading strand replication apparatus consists of a DNA polymerase (pol III core), a sliding clamp (beta), and a clamp loader (gamma delta complex). The DNA primase (DnaG) is needed to form RNA primers. Normally, during replication of the lagging-strand DNA template, an RNA primer is removed either by an RNase H or by the 5 to 3 exonuclease activity of DNA pol I, and the DNA ligase joins the Okazaki fragments. In eukaryotes, three DNA polymerases (alpha, delta, and epsilon) have been identified. DNA primase forms a permanent complex with DNA polymerase alpha. PCNA and RFC function as a clamp and a clamp loader. FEN 1 and RNase H1 remove the RNA from the Okazaki fragments and DNA ligase I joins the DNA.

## Genes
- EC036_26820: DNA polymerase III subunit theta [K02345; EC 2.7.7.7]
- EC036_08400: DNA polymerase III subunit epsilon [K02342; EC 2.7.7.7]
- EC036_08130: DNA polymerase III subunit alpha [K02337; EC 2.7.7.7]
- EC036_10460: DNA polymerase III subunit gamma and tau [K02343; EC 2.7.7.7]
- EC036_16570: DNA polymerase III subunit delta' [K02341; EC 2.7.7.7]
- EC036_12060: DNA polymerase III subunit delta [K02340; EC 2.7.7.7]
- EC036_06160: DNA polymerase III subunit psi [K02344; EC 2.7.7.7]
- EC036_39740: DNA polymerase III subunit chi [K02339; EC 2.7.7.7]
- EC036_00020: DNA polymerase III subunit beta [K02338; EC 2.7.7.7]
- EC036_02980: DNA helicase [K02314; EC 5.6.2.3]
- EC036_37940: DNA primase [K02316; EC 2.7.7.101]
- EC036_03050: single-stranded DNA-binding protein [K03111]
- EC036_08390: ribonuclease H [K03469; EC 3.1.26.4]
- EC036_08120: ribonuclease HII [K03470; EC 3.1.26.4]
- EC036_44200: DNA polymerase I [K02335; EC 2.7.7.7]
- EC036_01140: DNA ligase [K01972; EC 6.5.1.2]
- EC036_31990: NAD-dependent DNA ligase LigA [K01972; EC 6.5.1.2]
